One subsystem of S_typhimurium_LT2 (behzadk/ParaGEM), a genome-scale metabolic model of an organism or community that the file does not name: 8 reactions and 14 genes.
The model file names no subsystems; reactions are grouped by the subsystem or pathway that their identifiers have in BiGG, VMH, KEGG or MetaCyc, so a group may be only a fragment of its pathway.

1. 4 hydroxyphenylacetate 3 monooxygenase FADH2, EC 1.14.14.9
   FADH2 + O2 + 4-Hydroxyphenylacetate → FAD + H2O + 3-4-Dihydroxyphenylacetate  (cytosol)
   Genes: AAL20031_1 or AAL21049_1

2. 3 4 dihydroxyphenylacetate 2 3 dioxygenase, EC 1.13.11.15
   O2 + 3-4-Dihydroxyphenylacetate → H+ + 2-Hydroxy-5-carboxymethylmuconate-Semialdehyde  (cytosol)
   Genes: AAL20035_1 or AAL21044_1

3. 4 carboxy 2 hydroxymuconate 6 semialdehyde dehydrogenase, EC 1.2.1.60
   H2O + NAD+ + 2-Hydroxy-5-carboxymethylmuconate-Semialdehyde → 2 H+ + NADH + 5-Carboxymethyl-2-hydroxymuconate  (cytosol)
   Genes: AAL20034_1

4. 5 carboxymethyl 2 hydroxymuconate delta isomerase, EC 5.3.3.10
   5-Carboxymethyl-2-hydroxymuconate → 5-Carboxy-2-oxohept-3-enedioate  (cytosol)
   Genes: AAL20036_1 or AAL21045_1

5. 5 carboxy 2 oxohept 3 enedioate decarboxylation
   H+ + 5-Carboxy-2-oxohept-3-enedioate → CO2 + 2-Hydroxyhepta-2-4-dienedioate  (cytosol)
   Genes: AAL20033_1

6. 2hh24dd hydratase
   H2O + 2-Hydroxyhepta-2-4-dienedioate → 4-Hydroxy-2-ketopimelate  (cytosol)
   Genes: AAL20037_1 or AAL21046_1

7. 4h2kpi Lyase, EC 4.1.2.52
   4-Hydroxy-2-ketopimelate → Pyruvate + Succinic semialdehyde  (cytosol)
   Genes: AAL20038_1 or AAL21047_1

8. 4 hydroxyphenylacetate 3 monooxygenase nadh, EC 1.14.14.9
   H+ + NADH + O2 + 4-Hydroxyphenylacetate → H2O + NAD+ + 3-4-Dihydroxyphenylacetate  (cytosol)
   Genes: AAL20030_1 or AAL20031_1 or AAL21049_1 or AAL21050_1 or (AAL20030_1 and AAL20031_1)

Genes: AAL20037_1, AAL21046_1, AAL20038_1, AAL21047_1, AAL20031_1, AAL21049_1, AAL20034_1, AAL20036_1, AAL21045_1, AAL20035_1, AAL21044_1, AAL20030_1, AAL21050_1, AAL20033_1

Subsystem: 4 hydroxyphenylacetate catabolism